Published model iBT721_fixed: Alternate Carbon Metabolism
Organism: Lactiplantibacillus plantarum WCFS1
38 reactions and 56 genes.
The model file names no subsystems; reactions are grouped by the subsystem or pathway that their identifiers have in BiGG, VMH, KEGG or MetaCyc, so a group may be only a fragment of its pathway.

reaction | equation | compartment | EC | gene rule | PMID
N Acetylneuraminate lyase | N-Acetylneuraminate → N-Acetyl-D-mannosamine + pyruvate | cytosol | 4.1.3.3 | lp_3568 | -
N acetyl D mannosamine kinase | N-Acetyl-D-mannosamine + ATP(4-) → N-Acetyl-D-mannosamine 6-phosphate + ADP + H+ | cytosol | 2.7.1.60 | lp_3567 | -
adenosine hydrolase | Adenosine + H2O → Adenine + D-Ribose | cytosol | 3.2.2.1, 3.2.2.7, 3.2.2.8 | lp_2591 or lp_2825 or lp_0363 | -
ribokinase | ATP(4-) + D-Ribose → ADP + H+ + alpha-D-Ribose 5-phosphate | cytosol | 2.7.1.15 | lp_3660 or lp_0500 or lp_2251 | -
N acetylglucosamine 6 phosphate deacetylase | N-Acetyl-D-glucosamine 6-phosphate + H2O → Acetate + D-Glucosamine 6-phosphate | cytosol | 3.5.1.25 | lp_0562 | -
glucosamine 6 phosphate deaminase | D-Glucosamine 6-phosphate + H2O → D-Fructose 6-phosphate + Ammonium | cytosol | 3.5.99.6 | lp_0226 | -
mannitol 1 phosphate 5 dehydrogenase | D-Mannitol 1-phosphate + NAD+ ⇌ D-Fructose 6-phosphate + H+ + NADH | cytosol | 1.1.1.17 | lp_0233 | -
mannose 6 phosphate isomerase | D-Mannose 6-phosphate ⇌ D-Fructose 6-phosphate | cytosol | 5.3.1.8 | lp_2384 | -
sorbitol 6 phosphate dehydrogenase | NAD+ + D-Sorbitol 6-phosphate ⇌ D-Fructose 6-phosphate + H+ + NADH | cytosol | 1.1.1.140 | lp_3623 or lp_3657 | -
alcohol dehydrogenase glycerol | D-Glyceraldehyde + H+ + NADH ⇌ Glycerol + NAD+ | cytosol | 1.1.1.21, 1.1.1.72 | lp_2873 or lp_1665 | -
glycerol kinase | ATP(4-) + Glycerol → ADP + Glycerol 3-phosphate + H+ | cytosol | 2.7.1.30 | lp_0834 or lp_0370 | -
L arabinose isomerase | L-Arabinose ⇌ L-Ribulose | cytosol | 5.3.1.4, 5.3.1.5 | lp_3554 | -
L-ribulokinase (L-ribulose) | ATP(4-) + L-Ribulose → ADP + H+ + L-Ribulose 5-phosphate | cytosol | 2.7.1.16 | lp_3556 | -
L ribulose phosphate 4 epimerase | L-Ribulose 5-phosphate ⇌ D-Xylulose 5-phosphate | cytosol | 5.1.3.4 | lp_3555 | -
6-phospho-beta-glucosidase | 6-Phospho-beta-D-glucosyl-(1,4)-D-glucose + H2O → D-Glucose 6-phosphate + D-Glucose | cytosol | - | lp_3011 or lp_0440 or lp_2777 or lp_2778 | -
phosphoglucomutase | D-Glucose 1-phosphate ⇌ D-Glucose 6-phosphate | cytosol | 5.4.2.2, 5.4.2.5, 5.4.2.8 | lp_0764 | -
2 dehydro 3 deoxygluconokinase | 2-Dehydro-3-deoxy-D-gluconate + ATP(4-) → 2-Dehydro-3-deoxy-D-gluconate 6-phosphate + ADP + H+ | cytosol | 2.7.1.178, 2.7.1.45 | lp_0253 | -
Deoxyribokinase | ATP(4-) + Deoxyribose → 2-Deoxy-D-ribose 5-phosphate + ADP + H+ | cytosol | 2.7.1.15 | lp_0500 or lp_2251 or lp_3660 | -
deoxyribose phosphate aldolase | 2-Deoxy-D-ribose 5-phosphate → Acetaldehyde + Glyceraldehyde 3-phosphate | cytosol | 4.1.2.4 | lp_0497 | -
aldehyde dehydrogenase acetaldehyde NAD | Acetaldehyde + H2O + NAD+ → Acetate + 2 H+ + NADH | cytosol | 1.2.1.3, 1.2.1.5 | lp_0047 | -
phosphopentomutase deoxyribose | 2-Deoxy-D-ribose 1-phosphate ⇌ 2-Deoxy-D-ribose 5-phosphate | cytosol | 5.4.2.7 | - | -
beta fructofuranosidase | H2O + Sucrose 6-phosphate → D-Fructose + D-Glucose 6-phosphate | cytosol | 3.2.1.26 | lp_0187 | -
fructose-1-phosphate kinase | ATP(4-) + D-Fructose 1-phosphate → ADP + D-Fructose 1,6-bisphosphate + H+ | cytosol | 2.7.1.56 | lp_2096 | -
a galactosidase melibiose | H2O + Melibiose → D-Galactose + D-Glucose | cytosol | 3.2.1.22 | lp_3485 | -
gluconokinase | ATP(4-) + D_Gluconate → 6-Phospho-D-gluconate + ADP + H+ | cytosol | 2.7.1.12 | lp_1250 | -
lactase | H2O + Lactose → D-Galactose + D-Glucose | cytosol | 3.2.1.108, 3.2.1.23 | lp_3483 and lp_3484 | -
phosphoglycolate phosphatase | 2-Phosphoglycolate + H2O → Glycolate + phosphate | cytosol | 3.1.3.18 | lp_3544 or lp_1932 or lp_0872 | -
phosphomannomutase | D-Mannose 1-phosphate ⇌ D-Mannose 6-phosphate | cytosol | 5.4.2.8 | lp_0764 | -
L rhamnose isomerase | L-Rhamnose ⇌ L-Rhamnulose | cytosol | 5.3.1.14 | lp_3593 | -
rhamnulokinase | ATP(4-) + L-Rhamnulose → ADP + H+ + L-Rhamnulose 1-phosphate | cytosol | 2.7.1.5 | lp_3595 | -
Rhamnulose 1 phosphate aldolase | L-Rhamnulose 1-phosphate ⇌ Dihydroxyacetone phosphate + L-Lactaldehyde | cytosol | 4.1.2.19 | lp_3592 | -
alkaline phosphatase | Dihydroxyacetone phosphate + H2O → Dihydroxyacetone + phosphate | cytosol | 3.1.3, 3.1.3.1, 3.1.3.2 | - | -
Dihydroxyacetone phosphotransferase | Dihydroxyacetone + Phosphoenolpyruvate → Dihydroxyacetone phosphate + pyruvate | cytosol | 2.7.1.121 | ((lp_0166 and lp_0169) and lp_0170 and lp_1273 and lp_1274) or ((lp_0168 and lp_0169) and lp_0170 and lp_1273 and lp_1274) | -
sucrose hydrolyzing enzyme | H2O + Sucrose → D-Fructose + D-Glucose | cytosol | 2.4.1.10, 2.4.1.4, 2.4.1.9 | lp_3220 | -
L tartrate dehydratase | L-tartrate → H2O + Oxaloacetate | cytosol | 4.2.1.32 | lp_1089 and lp_1090 | -
trehalose 6 phosphate hydrolase | H2O + alpha,alpha'-Trehalose 6-phosphate → D-Glucose 6-phosphate + D-Glucose | cytosol | 3.2.1.122, 3.2.1.93 | lp_0263 | -
UDPglucose 4 epimerase | UDPglucose ⇌ UDPgalactose | cytosol | 5.1.3.2 | lp_0709 or lp_1200 or lp_2105 or lp_3481 | -
Uridine hydrolase | H2O + Uridine → D-Ribose + Uracil | cytosol | 3.2.2.3 | lp_3615 | -

Genes: lp_3568, lp_2591, lp_2825, lp_0363, lp_0562, lp_2873, lp_1665, lp_0047, lp_3567, lp_3554, lp_3011, lp_0440, lp_2777, lp_2778, lp_0253, lp_0166, lp_0169, lp_0170, lp_1273, lp_1274, lp_0168, lp_0500, lp_2251, lp_3660, lp_0497, lp_0187, lp_2096, lp_0226, lp_3485, lp_0834, lp_0370, lp_1250, lp_3483, lp_3484, lp_0233, lp_2384, lp_3544, lp_1932, lp_0872, lp_0764, lp_3556, lp_3555, lp_3593, lp_3595, lp_3592, lp_3623, lp_3657, lp_3220, lp_1089, lp_1090, lp_0263, lp_0709, lp_1200, lp_2105, lp_3481, lp_3615